570508.6 (emmamglass/PATHGENN): Glycolysis / Gluconeogenesis
Organism: Helicobacter pylori P12
16 reactions and 21 genes.
The model file names no subsystems; reactions are grouped by the subsystem or pathway that their identifiers have in BiGG, VMH, KEGG or MetaCyc, so a group may be only a fragment of its pathway.
Identifiers like lok:Loa_02491 are KEGG genes, often of other species, which seem to stand in for this genome's matching genes.

1. Acetyl-Coa Synthetase (rxn30338_c), EC 6.2.1.1
   ATP + CoA + Acetate => Acetyl-CoA + PPi + AMP + H+  (cytosol)
   Genes: lok:Loa_02491 or hpp:HPP12_0399

2. pyruvate synthase (rxn35453_c), EC 1.2.7.-, 1.2.7.1
   Pyruvate + 2 Oxidizedferredoxin + CoA <=> 2 Reducedferredoxin + CO2 + Acetyl-CoA + H+  (cytosol)
   Genes: hpp:HPP12_0596 or hpy:HP0590 or hpp:HPP12_1073 or hpp:HPP12_1076 or hpy:HP1109 or hpp:HPP12_1075

3. 1,6-Diphosphofructose aldolase (rxn38097_c), EC 4.1.2.13
   1,6-di-O-phosphonato-beta-D-fructofuranose <=> Glycerone-phosphate + Glyceraldehyde3-phosphate  (cytosol)
   Genes: hpp:HPP12_0173

4. Triosephosphate Isomerase (rxn33035_c), EC 5.3.1.1
   Glyceraldehyde3-phosphate <=> Glycerone-phosphate  (cytosol)
   Genes: hpp:HPP12_0195

5. 3-phosphoglyceraldehyde dehydrogenase (rxn38113_c), EC 1.2.1.12, 1.2.1.59
   NAD + Phosphate + Glyceraldehyde3-phosphate <=> NADH + H+ + 1,3-Bisphospho-D-glycerate  (cytosol)
   Genes: hpp:HPP12_0918 or hpp:HPP12_1309

6. 3-PGK (rxn38257_c), EC 2.7.2.3
   ATP + 3-Phosphoglycerate <=> ADP + 1,3-Bisphospho-D-glycerate  (cytosol)
   Genes: hpp:HPP12_1308

7. D-fructose 1,6-diphosphatase (rxn30665_c), EC 3.1.3.11
   H2O + 1,6-di-O-phosphonato-beta-D-fructofuranose <=> 6-O-phosphonato-beta-D-fructofuranose + Phosphate  (cytosol)
   Genes: hpp:HPP12_1525

8. RXN-6182 (rxn38399_c), EC 5.3.1.9
   6-O-phosphonato-alpha-D-glucopyranose <=> 6-O-phosphonato-beta-D-fructofuranose  (cytosol)
   Genes: hpp:HPP12_1132

9. ALCOHOL-DEHYDROG-RXN (rxn38034_c), EC 1.1.1.1, 1.1.1.71
   Ethanol + NAD <=> NADH + H+ + Acetaldehyde  (cytosol)
   Genes: hya:HY04AAS1_1631

10. 2-Phospho-D-glycerate 2,3-phosphomutase (rxn35234_c), EC 5.4.2.1, 5.4.2.11, 5.4.2.12
   3-Phosphoglycerate <=> 2-Phospho-D-glycerate  (cytosol)
   Genes: hpp:HPP12_0970

11. 14-3-2-protein (rxn37953_c), EC 4.2.1.11
   2-Phospho-D-glycerate <=> H2O + Phosphoenolpyruvate  (cytosol)
   Genes: hpp:HPP12_0153

12. ATP:alpha-D-glucose 6-phosphotransferase (rxn38359_c), EC 2.7.1.1, 2.7.1.2
   ALPHA-D-GLUCOSE + ATP <=> ADP + H+ + 6-O-phosphonato-alpha-D-glucopyranose  (cytosol)
   Genes: hpa:HPAG1_1041

13. Glucokinase (rxn33404_c), EC 2.7.1.1, 2.7.1.2
   beta-D-Glucose + ATP <=> ADP + H+ + beta-D-Glucose 6-phosphate  (cytosol)
   Genes: hpa:HPAG1_1041

14. Glucose-6-Phosphate Isomerase (rxn34220_c), EC 5.1.3.15, 5.3.1.9
   D-glucose-6-phosphate <=> beta-D-Glucose 6-phosphate  (cytosol)
   Genes: hpp:HPP12_1132

15. Glucose-6-Phosphate Isomerase (rxn33486_c), EC 5.3.1.9
   beta-D-Glucose 6-phosphate <=> D-fructose-6-phosphate  (cytosol)
   Genes: hpp:HPP12_1132

16. Phosphoglucomutase (rxn33867_c), EC 5.4.2.2, 5.4.2.5
   Glucose-1-phosphate <=> D-glucose-6-phosphate  (cytosol)
   Genes: stur:STURON_00823 or hpp:HPP12_1241

Genes: hpp:HPP12_0195, lok:Loa_02491, hpp:HPP12_0399, hpp:HPP12_0173, hpp:HPP12_0596, hpy:HP0590, hpp:HPP12_1073, hpp:HPP12_1076, hpy:HP1109, hpp:HPP12_1075, hpp:HPP12_0918, hpp:HPP12_1309, hpp:HPP12_1308, hpp:HPP12_1525, hpp:HPP12_1132, hpp:HPP12_0153, hya:HY04AAS1_1631, hpp:HPP12_0970, hpa:HPAG1_1041, stur:STURON_00823, hpp:HPP12_1241